Porphyrin and chlorophyll metabolism in Lactobacillus iners
Subsystem of Lactobacillus iners LactinV 01V1-a (Tjmoutinho/Lactobacillus), a genome-scale metabolic model of Lactobacillus iners. It holds 18 reactions and 7 genes.
The model file names no subsystems; reactions are grouped by the subsystem or pathway that their identifiers have in BiGG, VMH, KEGG or MetaCyc, so a group may be only a fragment of its pathway.

1. precorrin-8X methylmutase (rxn04052_c), EC 5.4.1.2, 5.4.99.60
   2 H+ + Cobalt-precorrin 8 <-> Cobyrinate  (cytosol)
   Genes: 879297_._3_._peg_._872 or 879297_._3_._peg_._873

2. cobyrinate:L-glutamine amido-ligase (ADP-forming) (rxn06979_c), EC 6.3.5.11
   2 H2O + 2 ATP + 2 L-Glutamine + Cobyrinate <-> 2 ADP + 2 Phosphate + 2 L-Glutamate + 2 H+ + Cob(II)yrinate diamide  (cytosol)
   Genes: 879297_._3_._peg_._1121 or 879297_._3_._peg_._1122

3. L-Glutamate:tRNA(Glu) ligase (AMP-forming) (rxn06937_c), EC 6.1.1.17, 6.1.1.24
   ATP + L-Glutamate + tRNA-Glu -> PPi + AMP + H+ + L-Glutamyl-tRNA-Glu  (cytosol)
   Genes: 879297_._3_._peg_._1026

4. Precorrin 8X 11,12-methylmutase (rxn03512_c), EC 5.4.1.2, 5.4.99.61
   3 H+ + Precorrin 8 <-> Hydrogenobyrinate  (cytosol)
   Genes: 879297_._3_._peg_._872 or 879297_._3_._peg_._873

5. Nicotinate-nucleotide:dimethylbenzimidazole phospho-D-ribosyltransferase (rxn02897_c), EC 2.4.2.21
   Nicotinate ribonucleotide + Dimethylbenzimidazole -> H+ + Niacin + alpha-Ribazole 5'-phosphate  (cytosol)

6. alpha-ribazole 5-phosphate phosphatase (rxn03150_c), EC 3.1.3.73
   H2O + alpha-Ribazole 5'-phosphate -> Phosphate + alpha-Ribazole  (cytosol)

7. Adenosylcobalamin 5'-phosphate synthase (rxn03538_c), EC 2.7.8.26
   alpha-Ribazole + Adenosylcobinamide-GDP -> H+ + GMP + Calomide  (cytosol)

8. Protoporphyrinogen-IX:oxygen oxidoreductase (rxn02304_c), EC 1.3.3.4
   6 H2O + 2 Protoporphyrin -> 3 O2 + 2 ProtoporphyrinogenIX  (cytosol)

9. Coproporphyrinogen:oxygen oxidoreductase(decarboxylating) (rxn02303_c), EC 1.3.3.3
   2 H2O + 2 CO2 + ProtoporphyrinogenIX -> O2 + 2 H+ + CoproporphyrinogenIII  (cytosol)

10. Uroporphyrinogen-III carboxy-lyase (rxn02288_c), EC 4.1.1.37
   4 CO2 + CoproporphyrinogenIII -> 4 H+ + UroporphyrinogenIII  (cytosol)

11. S-Adenosyl-L-methionine:uroporphyrin-III C-methyltransferase (rxn02287_c), EC 2.1.1.107
   2 S-Adenosyl-L-methionine + UroporphyrinogenIII -> 2 S-Adenosyl-homocysteine + H+ + Precorrin 2  (cytosol)

12. S-Adenosyl-L-methionine:uroporphyrin-III C-methyltransferase (rxn02774_c), EC 1.3.1.76
   NAD + Precorrin 2 -> NADH + 2 H+ + Sirohydrochlorin  (cytosol)

13. S-Adenosyl-L-methionine:uroporphyrin-III C-methyltransferase (rxn02056_c), EC 4.99.1.4
   Sirohydrochlorin + Fe2+ -> 2 H+ + Siroheme  (cytosol)

14. ATP:cobinamide Cobeta-adenosyltransferase (rxn05029_c), EC 2.5.1.17
   ATP + H+ + Cobinamide -> Triphosphate + Adenosyl cobinamide  (cytosol)

15. Adenosyl cobinamide kinase (rxn03536_c), EC 2.7.1.156
   ATP + Adenosyl cobinamide -> ADP + H+ + Adenosyl cobinamide phosphate  (cytosol)

16. Adenosyl cobinamide phosphate guanyltransferase (rxn03537_c), EC 2.7.7.62
   GTP + Adenosyl cobinamide phosphate -> PPi + H+ + Adenosylcobinamide-GDP  (cytosol)

17. Fe(II):oxygen oxidoreductase (rxn00056_c), EC 1.16.3.1
   2 H2O + 4 fe3 -> O2 + 4 H+ + 4 Fe2+  (cytosol)

18. protoheme ferro-lyase (protoporphyrin-forming) (rxn00224_c), EC 4.99.1.1
   Protoporphyrin + Fe2+ <-> Heme + 2 H+  (cytosol)
   Genes: 879297_._3_._peg_._480 or 879297_._3_._peg_._482